AGORA2 Helicobacter pylori HP260AFi: Galactose metabolism
Organism: Helicobacter pylori HP260AFi
3 reactions and 7 genes.
Reactions are grouped by the subsystem they have in other AGORA2 strains.

reaction | equation | compartment | EC | gene rule | PMID
2-dehydro-3-deoxy-6-phosphogalactonate aldolase | 2-Dehydro-3-deoxy-D-galactonate 6-phosphate ⇌ Glyceraldehyde 3-phosphate + Pyruvate | cytoplasm | 4.1.2.21 | HMPREF1448_RS0101945 or WP_001952003.1 or HMPREF1448_RS06075 or WP_000688997.1 | -
UTP-Glucose-1-Phosphate Uridylyltransferase | D-Glucose 1-phosphate + proton + UTP ⇌ Diphosphate + UDPglucose | cytoplasm | 2.7.7.9 | HMPREF1448_RS04870 or WP_000591474.1 | -
UDPglucose 4-Epimerase | UDPglucose ⇌ UDP-D-galactose(2-) | cytoplasm | 5.1.3.2 | HMPREF1448_RS09745 | -

Genes: HMPREF1448_RS0101945, WP_001952003.1, HMPREF1448_RS06075, WP_000688997.1, HMPREF1448_RS04870, WP_000591474.1, HMPREF1448_RS09745